Cardiolipin Biosynthesis CL(i-13:0/i-14:0/i-12:0/a-25:0)[rac] (SMP0503997)

Organism: Mus musculus
Category: Metabolite Pathway / Metabolic

Summary:
Cardiolipin (CL) is an important component of the inner mitochondrial membrane where it constitutes about 20% of the total lipid composition. It is essential for the optimal function of numerous enzymes that are involved in mitochondrial energy metabolism (Wikipedia). Cardiolipin biosynthesis occurs mainly in the mitochondria, but there also exists an alternative synthesis route for CDP-diacylglycerol that takes place in the endoplasmic reticulum. This second route may supplement this pathway. All membrane-localized enzymes are coloured dark green in the image. First, dihydroxyacetone phosphate (or glycerone phosphate) from glycolysis is used by the cytosolic enzyme glycerol-3-phosphate dehydrogenase [NAD(+)] to synthesize sn-glycerol 3-phosphate. Second, the mitochondrial outer membrane enzyme glycerol-3-phosphate acyltransferase esterifies an acyl-group to the sn-1 position of sn-glycerol 3-phosphate to form 1-acyl-sn-glycerol 3-phosphate (lysophosphatidic acid or LPA). Third, the enzyme 1-acyl-sn-glycerol-3-phosphate acyltransferase converts LPA into phosphatidic acid (PA or 1,2-diacyl-sn-glycerol 3-phosphate) by esterifying an acyl-group to the sn-2 position of the glycerol backbone. PA is then transferred to the inner mitochondrial membrane to continue cardiolipin synthesis. Fourth, magnesium-dependent phosphatidate cytidylyltransferase catalyzes the conversion of PA into CDP-diacylglycerol. Fifth, CDP-diacylglycerol--glycerol-3-phosphate 3-phosphatidyltransferase synthesizes phosphatidylglycerophosphate (PGP). Sixth, phosphatidylglycerophosphatase and protein-tyrosine phosphatase dephosphorylates PGP to form phosphatidylglycerol (PG). Last, cardiolipin synthase catalyzes the synthesis of cardiolipin by transferring a phosphatidyl group from a second CDP-diacylglycerol to PG. It requires a divalent metal cation cofactor.

Reactions among these elements:
1. Dihydroxyacetone phosphate + NADH => Glycerol 3-phosphate + NAD; catalysed by Glycerol-3-phosphate dehydrogenase [NAD(+)], cytoplasmic (Gpd1)
2. Isotridecanoyl-CoA + Glycerol 3-phosphate => Coenzyme A + LysoPA(i-13:0/0:0); catalysed by Glycerol-3-phosphate acyltransferase
3. LysoPA(i-13:0/0:0) + Isotetradecanoyl-CoA => PA(i-13:0/i-14:0) + Coenzyme A; catalysed by 1-Acyl-sn-glycerol-3-phosphate acyltransferase epsilon
4. Cytidine triphosphate + PA(i-13:0/i-14:0) => Pyrophosphate + CDP-DG(i-13:0/i-14:0); catalysed by Phosphatidate cytidylyltransferase 2
5. CDP-DG(i-13:0/i-14:0) + Glycerol 3-phosphate => PGP(i-13:0/i-14:0) + Cytidine monophosphate; catalysed by CDP-diacylglycerol--glycerol-3-phosphate 3-phosphatidyltransferase, mitochondrial

Proteins:
Glycerol-3-phosphate dehydrogenase [NAD(+)], cytoplasmic (Gpd1, P13707); Glycerol-3-phosphate dehydrogenase [NAD(+)], cytoplasmic (Gpd1, Q5DTS5); 1-Acyl-sn-glycerol-3-phosphate acyltransferase epsilon (Agpat5, Q9D1E8); 1-acyl-sn-glycerol-3-phosphate acyltransferase epsilon (Agpat5, Q8CGN6); Phosphatidate cytidylyltransferase 2 (Cds2, Q99L43); Phosphatidate cytidylyltransferase 2 (Cds2, Q6NSU1); CDP-diacylglycerol--glycerol-3-phosphate 3-phosphatidyltransferase, mitochondrial (Pgs1, Q8BHF7); CDP-diacylglycerol--glycerol-3-phosphate 3-phosphatidyltransferase, mitochondrial (Pgs1, Q8R4R7); Phosphatidylglycerophosphatase and protein-tyrosine phosphatase 1 (Ptpmt1, Q66GT5); Phosphatidylglycerophosphatase and protein-tyrosine phosphatase 1 (Ptpmt1, Q9D622); Glycerol-3-phosphate acyltransferase; Cardiolipin synthase

Genes in the diagram:
Gpam, Crls1

Metabolites:
CDP-DG(i-12:0/a-25:0); CDP-DG(i-13:0/i-14:0); Coenzyme A; Cytidine monophosphate; Cytidine triphosphate; Dihydroxyacetone phosphate; Glycerol 3-phosphate; Hydrogen Ion; Isotetradecanoyl-CoA; Isotridecanoyl-CoA; LysoPA(i-13:0/0:0); NAD; NADH; PA(i-13:0/i-14:0); PG(16:0/16:0); PGP(i-13:0/i-14:0); Phosphate; Pyrophosphate; Water

References:
PMID 3027100, PMID 3755721, PMID 3015943, PMID 1721057, PMID 16682971, PMID 16141072